# Metabolic pathways - Parageobacillus sp. KH3-4 (part 8 of 8)
KEGG pathway parg01100
Organism: Parageobacillus sp. KH3-4 (Prokaryotes > Bacteria > Bacilli > Parageobacillus)
The steps and any description are KEGG's general ones. This genome's genes are matched to them by orthology.

Further reactions
D-Glucose 6-phosphate <=> D-Glucose. ATP + D-Glucose <=> ADP + D-Glucose 6-phosphate (R00299, EC 2.7.1.2). Catalysed by glucokinase: PspKH34_10840.
D-Glucose 6-phosphate <=> D-Fructose 6-phosphate (R00771, EC 5.3.1.9). Catalysed by glucose-6-phosphate isomerase: pgi_1, pgi_2; glucose/mannose-6-phosphate isomerase: PspKH34_18160.
D-Ornithine <=> 5-Amino-2-oxopentanoic acid. D-Ornithine + 2-Oxo acid <=> 5-Amino-2-oxopentanoic acid + D-Amino acid (R02459, EC 2.6.1.21). Catalysed by D-alanine transaminase: PspKH34_30660.
Glutathione <=> Cys-Gly. Glutathione + H2O <=> Cys-Gly + L-Glutamate (R00494, EC 3.4.19.13). Catalysed by gamma-glutamyltranspeptidase / glutathione hydrolase: PspKH34_36490.
Cys-Gly <=> Glycine + L-Cysteine. Cys-Gly + H2O <=> L-Cysteine + Glycine (R00899, EC 3.4.11.1). Catalysed by leucyl aminopeptidase: pepA (PspKH34_05260).
Glutathione <=> (5-L-Glutamyl)-L-amino acid. Glutathione + L-Amino acid <=> Cys-Gly + (5-L-Glutamyl)-L-amino acid (R01262, EC 2.3.2.2). Catalysed by gamma-glutamyltranspeptidase / glutathione hydrolase: PspKH34_36490.
R-S-Glutathione <=> R-S-Cysteinylglycine. R-S-Glutathione + H2O <=> R-S-Cysteinylglycine + L-Glutamate (R03916, EC 2.3.2.2). Catalysed by gamma-glutamyltranspeptidase / glutathione hydrolase: PspKH34_36490.
R-S-Cysteinylglycine <=> S-Substituted L-cysteine. R-S-Cysteinylglycine + H2O <=> S-Substituted L-cysteine + Glycine (R04951, EC 3.4.11.1). Catalysed by leucyl aminopeptidase: pepA.
Glutathione disulfide <=> Glutathione. Hydrogen peroxide + 2 Glutathione <=> Glutathione disulfide + 2 H2O (R00274, EC 1.11.1.9). Catalysed by glutathione peroxidase: PspKH34_19320, PspKH34_19830.
Nitroalkane <=> Nitrite. Ethylnitronate + Oxygen + Reduced FMN <=> Acetaldehyde + Nitrite + FMN + H2O (R00025, EC 1.13.12.16). Catalysed by nitronate monooxygenase: PspKH34_21520.
(R)-Malate <=> Pyruvate. (R)-Malate + NAD+ <=> Pyruvate + CO2 + NADH + H+ (R00215, EC 1.1.1.83). Catalysed by tartrate dehydrogenase/decarboxylase / D-malate dehydrogenase: ycsA (PspKH34_37430).
4-Hydroxy-2-oxoglutarate <=> Glyoxylate. 4-Hydroxy-2-oxoglutarate <=> Pyruvate + Glyoxylate (R00470, EC 4.1.3.42). Catalysed by 2-dehydro-3-deoxyphosphogluconate aldolase / (4S)-4-hydroxy-2-oxoglutarate aldolase: PspKH34_21130.
L-Asparagine <=> L-Aspartate. L-Asparagine + H2O <=> L-Aspartate + Ammonia (R00485, EC 3.5.1.1). Catalysed by L-asparaginase: PspKH34_12710.
Formamide <=> Ammonia. Formamide + H2O <=> Formate + Ammonia (R00524, EC 3.5.1.49). Catalysed by formamidase: PspKH34_24140.
Nitrile <=> Ammonia. Nitrile + 2 H2O <=> Carboxylate + Ammonia (R00540, EC 3.5.5.1). Catalysed by nitrilase: PspKH34_19270.
L-Asparagine <=> L-Aspartate. ATP + L-Aspartate + L-Glutamine + H2O <=> AMP + Diphosphate + L-Asparagine + L-Glutamate (R00578, EC 6.3.5.4). Catalysed by asparagine synthase (glutamine-hydrolysing): asnO (PspKH34_30320).
ITP <=> IDP. ITP + H2O <=> IDP + Orthophosphate (R00719, EC 3.6.1.73). Catalysed by inosine/xanthosine triphosphatase: PspKH34_06820.
ITP <=> IMP. ITP + H2O <=> IMP + Diphosphate (R00720, EC 3.6.1.66). Catalysed by XTP/dITP diphosphohydrolase: PspKH34_08190.
ITP <=> IDP. ATP + IDP <=> ADP + ITP (R00722, EC 2.7.4.6). Catalysed by nucleoside-diphosphate kinase: ndk.
Ethanol <=> Acetaldehyde. Ethanol + NAD+ <=> Acetaldehyde + NADH + H+ (R00754, EC 1.1.1.1). Catalysed by acetaldehyde dehydrogenase / alcohol dehydrogenase: PspKH34_37590; alcohol dehydrogenase, propanol-preferring: PspKH34_36870.
Maltose 6'-phosphate <=> D-Glucose 6-phosphate. H2O + Maltose 6'-phosphate <=> D-Glucose + D-Glucose 6-phosphate (R00838, EC 3.2.1.122). Catalysed by maltose-6'-phosphate glucosidase: malH.
D-Sorbitol <=> D-Fructose. D-Sorbitol + NAD+ <=> D-Fructose + NADH + H+ (R00875, EC 1.1.1.14). Catalysed by L-iditol 2-dehydrogenase: PspKH34_24020, PspKH34_24040.
D-Ribose <=> D-Ribose 5-phosphate. ATP + D-Ribose <=> ADP + D-Ribose 5-phosphate (R01051, EC 2.7.1.15). Catalysed by ribokinase: rbsK (PspKH34_02280).
ADP-ribose <=> D-Ribose 5-phosphate. ADP-ribose + H2O <=> AMP + D-Ribose 5-phosphate (R01054, EC 3.6.1.13, 3.6.1.-). Catalysed by ADP-ribose diphosphatase: nudF (PspKH34_11890).
Butanal <=> Butanoyl-CoA. Butanal + CoA + NAD+ <=> Butanoyl-CoA + NADH + H+ (R01172, EC 1.2.1.10, 1.2.1.87). Catalysed by acetaldehyde dehydrogenase (acetylating): PspKH34_31480; acetaldehyde dehydrogenase / alcohol dehydrogenase: PspKH34_37590; acetaldehyde dehydrogenase: PspKH34_14910; acetaldehyde/propanal dehydrogenase: PspKH34_15470.
Butanoylphosphate <=> Butanoyl-CoA. Butanoyl-CoA + Orthophosphate <=> CoA + Butanoylphosphate (R01174, EC 2.3.1.19). Catalysed by phosphate butyryltransferase: ptb (PspKH34_11520).
O-Acetyl-L-homoserine <=> L-Homocysteine. O-Acetyl-L-homoserine + Hydrogen sulfide <=> L-Homocysteine + Acetate (R01287, EC 2.5.1.49). Catalysed by O-acetylhomoserine (thiol)-lyase: PspKH34_35070.
2-Oxosuccinamate <=> Oxaloacetate. 2-Oxosuccinamate + H2O <=> Oxaloacetate + Ammonia (R00348, EC 3.5.1.3). Catalysed by omega-amidase: PspKH34_28420.
Acyl-[acyl-carrier protein] <=> trans-2,3-Dehydroacyl-[acyl-carrier protein]. Acyl-[acyl-carrier protein] + NADP+ <=> trans-2,3-Dehydroacyl-[acyl-carrier protein] + NADPH + H+ (R01404, EC 1.3.1.10, 1.3.1.104). Catalysed by enoyl-[acyl-carrier protein] reductase I: fabI; enoyl-[acyl-carrier protein] reductase III: fabL.
1,4-beta-D-Xylan <=> D-Xylose. D-Xylose + 1,4-beta-D-Xylan <=> 1,4-beta-D-Xylan + H2O (R01433, EC 3.2.1.37). Catalysed by xylan 1,4-beta-xylosidase: xynD (PspKH34_21070), xynB2 (PspKH34_21150); xylan 1,4-beta-xylosidase: PspKH34_21200.
2-Dehydro-3-deoxy-D-xylonate <=> Pyruvate. 2-Dehydro-3-deoxy-D-xylonate <=> Pyruvate + Glycolaldehyde (R01782, EC 4.1.2.28). Catalysed by 2-dehydro-3-deoxy-D-pentonate aldolase: yjhH (PspKH34_22130).
2-Dehydro-3-deoxy-D-xylonate <=> 2,5-Dioxopentanoate. 2-Dehydro-3-deoxy-D-xylonate <=> 2,5-Dioxopentanoate + H2O (R09186, EC 4.2.1.141). Catalysed by 2-dehydro-3-deoxy-D-arabinonate dehydratase: PspKH34_22190.
D-Xylose <=> D-Xylulose (R01432, EC 5.3.1.5). Catalysed by xylose isomerase: xylA.
Cob(I)alamin <=> Cobamide coenzyme. ATP + Cob(I)alamin <=> Triphosphate + Cobamide coenzyme (R01492, EC 2.5.1.17). Catalysed by cob(I)alamin adenosyltransferase: yvqK; cob(I)alamin adenosyltransferase: PspKH34_20050.
Deoxycytidine <=> dCMP. dCMP + H2O <=> Deoxycytidine + Orthophosphate (R01664, EC 3.1.3.5). Catalysed by 5'-nucleotidase: PspKH34_19610.
Deoxycytidine <=> dCMP. ATP + Deoxycytidine <=> ADP + dCMP (R01666, EC 2.7.1.74). Catalysed by deoxyadenosine/deoxycytidine kinase: dck.
Butanoylphosphate <=> Butanoic acid. ATP + Butanoic acid <=> ADP + Butanoylphosphate (R01688, EC 2.7.2.7). Catalysed by butyrate kinase: buk (PspKH34_11540).
(R)-S-Lactoylglutathione <=> (R)-Lactate. (R)-S-Lactoylglutathione + H2O <=> Glutathione + (R)-Lactate (R01736, EC 3.1.2.6). Catalysed by hydroxyacylglutathione hydrolase: yqgX (PspKH34_10880).
O-Acetyl-L-homoserine <=> L-Homoserine. Acetyl-CoA + L-Homoserine <=> CoA + O-Acetyl-L-homoserine (R01776, EC 2.3.1.31). Catalysed by homoserine O-succinyltransferase/O-acetyltransferase: metA.
O-Acetyl-L-homoserine <=> L-Homocysteine. O-Acetyl-L-homoserine + Thiosulfate + Thioredoxin + H+ <=> L-Homocysteine + Sulfite + Thioredoxin disulfide + Acetate (R02026). Catalysed by cystathionine gamma-synthase: metI; O-acetylhomoserine (thiol)-lyase: PspKH34_35070.
Imidazole-4-acetaldehyde <=> Imidazole-4-acetate. Imidazole-4-acetaldehyde + NAD+ + H2O <=> Imidazole-4-acetate + NADH + H+ (R04065, EC 1.2.1.3). Catalysed by aldehyde dehydrogenase (NAD+): dhaS, aldY_1, aldY_2.
D-Mannitol 1-phosphate <=> D-Fructose 6-phosphate. D-Mannitol 1-phosphate + NAD+ <=> D-Fructose 6-phosphate + NADH + H+ (R00758, EC 1.1.1.17). Catalysed by mannitol-1-phosphate 5-dehydrogenase: mtlD (PspKH34_22000).
(S)-Lactaldehyde <=> Methylglyoxal. (S)-Lactaldehyde + NADP+ <=> Methylglyoxal + NADPH + H+ (R02260, EC 1.1.1.283). Catalysed by methylglyoxal/glyoxal reductase: PspKH34_31880.
Nicotinamide-beta-riboside <=> Nicotinamide. Nicotinamide-beta-riboside + Orthophosphate <=> Nicotinamide + alpha-D-Ribose 1-phosphate (R02294, EC 2.4.2.1). Catalysed by purine-nucleoside phosphorylase: deoD_1; purine-nucleoside phosphorylase: deoD_2.
Nicotinamide-beta-riboside <=> Nicotinamide D-ribonucleotide. Nicotinamide D-ribonucleotide + H2O <=> Nicotinamide-beta-riboside + Orthophosphate (R02323, EC 3.1.3.5). Catalysed by 5'-nucleotidase: PspKH34_19610.
Nicotinamide D-ribonucleotide <=> NAD+. ATP + Nicotinamide D-ribonucleotide <=> Diphosphate + NAD+ (R00137, EC 2.7.7.18). Catalysed by nicotinate-nucleotide adenylyltransferase: nadD.
Deoxycytidine <=> Deoxyuridine. Deoxycytidine + H2O <=> Deoxyuridine + Ammonia (R02485, EC 3.5.4.5). Catalysed by cytidine deaminase: cdd.
Deoxyuridine <=> dUMP. ATP + Deoxyuridine <=> ADP + dUMP (R02099, EC 2.7.1.21). Catalysed by thymidine kinase: tdk.
Deoxyuridine <=> dUMP. dUMP + H2O <=> Deoxyuridine + Orthophosphate (R02102, EC 3.1.3.5). Catalysed by 5'-nucleotidase: PspKH34_19610.
Deoxyuridine <=> Uracil. Deoxyuridine + Orthophosphate <=> Uracil + 2-Deoxy-D-ribose 1-phosphate (R02484, EC 2.4.2.2, 2.4.2.1). Catalysed by pyrimidine-nucleoside phosphorylase: pdp; purine-nucleoside phosphorylase: deoD_1; purine-nucleoside phosphorylase: deoD_2.
(R)-S-Lactoylglutathione <=> Methylglyoxal. (R)-S-Lactoylglutathione <=> Glutathione + Methylglyoxal (R02530, EC 4.4.1.5). Catalysed by lactoylglutathione lyase: gloA (PspKH34_24410), yetH (PspKH34_31440).
Mannitol <=> D-Mannitol 1-phosphate. Protein N(pi)-phospho-L-histidine + Mannitol <=> Protein histidine + D-Mannitol 1-phosphate (R02704, EC 2.7.1.197). Catalysed by mannitol PTS system EIIA component: mtlF (PspKH34_22010); mannitol PTS system EIICBA or EIICB component: mtlA (PspKH34_22030).
beta-D-Fructose 6-phosphate <=> alpha-D-Glucose 6-phosphate. alpha-D-Glucose 6-phosphate <=> beta-D-Fructose 6-phosphate (R02740, EC 5.3.1.9). Catalysed by glucose-6-phosphate isomerase: pgi_1, pgi_2; glucose/mannose-6-phosphate isomerase: PspKH34_18160.
2-Deoxy-D-ribose 1-phosphate <=> 2-Deoxy-D-ribose 5-phosphate (R02749, EC 5.4.2.7). Catalysed by phosphopentomutase: deoB.
2-Deoxy-D-ribose 5-phosphate <=> D-Glyceraldehyde 3-phosphate. 2-Deoxy-D-ribose 5-phosphate <=> D-Glyceraldehyde 3-phosphate + Acetaldehyde (R01066, EC 4.1.2.4). Catalysed by deoxyribose-phosphate aldolase: deoC (PspKH34_10270).
2-Deoxy-D-ribose 5-phosphate <=> Deoxyribose. 2-Deoxy-D-ribose 5-phosphate + ADP <=> Deoxyribose + ATP (R02750, EC 2.7.1.15). Catalysed by ribokinase: rbsK.
3-Oxoacyl-[acyl-carrier protein] <=> (3R)-3-Hydroxyacyl-[acyl-carrier protein]. (3R)-3-Hydroxyacyl-[acyl-carrier protein] + NADP+ <=> 3-Oxoacyl-[acyl-carrier protein] + NADPH + H+ (R02767, EC 1.1.1.100). Catalysed by 3-oxoacyl-[acyl-carrier protein] reductase: ytkK, PspKH34_17430, ymfI, fabG, PspKH34_27980.
(3R)-3-Hydroxyacyl-[acyl-carrier protein] <=> trans-2,3-Dehydroacyl-[acyl-carrier protein]. (3R)-3-Hydroxyacyl-[acyl-carrier protein] <=> trans-2,3-Dehydroacyl-[acyl-carrier protein] + H2O (R10208, EC 4.2.1.59). Catalysed by 3-hydroxyacyl-[acyl-carrier-protein] dehydratase: fabZ.
UDP-N-acetylmuramoyl-L-alanine <=> UDP-N-acetylmuramoyl-L-alanyl-D-glutamate. ATP + UDP-N-acetylmuramoyl-L-alanine + D-Glutamate <=> ADP + Orthophosphate + UDP-N-acetylmuramoyl-L-alanyl-D-glutamate (R02783, EC 6.3.2.9). Catalysed by UDP-N-acetylmuramoylalanine--D-glutamate ligase: murD (PspKH34_27010).
UDP-N-acetylmuramoyl-L-alanyl-gamma-D-glutamyl-L-lysine <=> UDPMurNAc(oyl-L-Ala-D-gamma-Glu-L-Lys-D-Ala-D-Ala). ATP + UDP-N-acetylmuramoyl-L-alanyl-gamma-D-glutamyl-L-lysine + D-Alanyl-D-alanine <=> ADP + Orthophosphate + UDPMurNAc(oyl-L-Ala-D-gamma-Glu-L-Lys-D-Ala-D-Ala) (R04573, EC 6.3.2.10). Catalysed by UDP-N-acetylmuramoyl-tripeptide--D-alanyl-D-alanine ligase: murF.
UDPMurNAc(oyl-L-Ala-D-gamma-Glu-L-Lys-D-Ala-D-Ala) <=> MurAc(oyl-L-Ala-D-gamma-Glu-L-Lys-D-Ala-D-Ala)-diphospho-undecaprenol. UDPMurNAc(oyl-L-Ala-D-gamma-Glu-L-Lys-D-Ala-D-Ala) + di-trans,poly-cis-Undecaprenyl phosphate <=> UMP + MurAc(oyl-L-Ala-D-gamma-Glu-L-Lys-D-Ala-D-Ala)-diphospho-undecaprenol (R05629, EC 2.7.8.13). Catalysed by phospho-N-acetylmuramoyl-pentapeptide-transferase: mraY.
MurAc(oyl-L-Ala-D-gamma-Glu-L-Lys-D-Ala-D-Ala)-diphospho-undecaprenol <=> Undecaprenyl-diphospho-N-acetylmuramoyl-(N-acetylglucosamine)-L-alanyl-gamma-D-glutamyl-L-lysyl-D-alanyl-D-alanine. MurAc(oyl-L-Ala-D-gamma-Glu-L-Lys-D-Ala-D-Ala)-diphospho-undecaprenol + UDP-N-acetyl-alpha-D-glucosamine <=> Undecaprenyl-diphospho-N-acetylmuramoyl-(N-acetylglucosamine)-L-alanyl-gamma-D-glutamyl-L-lysyl-D-alanyl-D-alanine + UDP (R05662, EC 2.4.1.227). Catalysed by UDP-N-acetylglucosamine--N-acetylmuramyl-(pentapeptide) pyrophosphoryl-undecaprenol N-acetylglucosamine transferase: murG.
XTP <=> Xanthosine 5'-phosphate. XTP + H2O <=> Xanthosine 5'-phosphate + Diphosphate (R02720, EC 3.6.1.66). Catalysed by XTP/dITP diphosphohydrolase: PspKH34_08190.
Pantetheine <=> Pantetheine 4'-phosphate. ATP + Pantetheine <=> ADP + Pantetheine 4'-phosphate (R02971, EC 2.7.1.33). Catalysed by type III pantothenate kinase: coaX.
3-Mercaptolactate <=> Mercaptopyruvate. 3-Mercaptolactate + NAD+ <=> Mercaptopyruvate + NADH + H+ (R03104, EC 1.1.1.27). Catalysed by L-lactate dehydrogenase: ldh.
UDP-N-acetylmuramoyl-L-alanine <=> UDP-N-acetylmuramate. ATP + UDP-N-acetylmuramate + L-Alanine <=> ADP + Orthophosphate + UDP-N-acetylmuramoyl-L-alanine (R03193, EC 6.3.2.8). Catalysed by UDP-N-acetylmuramate--alanine ligase: murC (PspKH34_06870).
O-Acetyl-L-homoserine <=> L-Cystathionine. O-Acetyl-L-homoserine + L-Cysteine <=> L-Cystathionine + Acetate (R03217, EC 2.5.1.48). Catalysed by cystathionine gamma-synthase: metI.
4-Trimethylammoniobutanal <=> 4-Trimethylammoniobutanoate. 4-Trimethylammoniobutanal + NAD+ + H2O <=> 4-Trimethylammoniobutanoate + NADH + H+ (R03283, EC 1.2.1.3). Catalysed by aldehyde dehydrogenase (NAD+): dhaS, aldY_1, aldY_2.
3-Hydroxyphenylacetate <=> 3,4-Dihydroxyphenylacetate. 3-Hydroxyphenylacetate + Oxygen + NADH + H+ <=> 3,4-Dihydroxyphenylacetate + NAD+ + H2O (R03299, EC 1.14.14.9). Catalysed by 4-hydroxyphenylacetate 3-monooxygenase: PspKH34_04420, PspKH34_15400.
2',3'-Cyclic AMP <=> 3'-AMP. 2',3'-Cyclic AMP + H2O <=> 3'-AMP (R03537, EC 3.1.4.16). Catalysed by 2',3'-cyclic-nucleotide 2'-phosphodiesterase: PspKH34_25360.
2',3'-Cyclic UMP <=> 3'-UMP. 2',3'-Cyclic UMP + H2O <=> 3'-UMP (R03538, EC 3.1.4.16). Catalysed by 2',3'-cyclic-nucleotide 2'-phosphodiesterase: PspKH34_25360.
Carbamate <=> Carbamoyl phosphate. ATP + Carbamate <=> ADP + Carbamoyl phosphate (R01395, EC 6.3.5.5). Catalysed by carbamoyl-phosphate synthase large subunit: pyrAB, carB; carbamoyl-phosphate synthase small subunit: pyrAA, carA.
D-Allose 6-phosphate <=> D-Allulose 6-phosphate (R09030, EC 5.3.1.6). Catalysed by ribose 5-phosphate isomerase B: ywlF.
L-Selenocysteine <=> L-Alanine + Hydrogen selenide. L-Selenocysteine + Reduced acceptor <=> Hydrogen selenide + L-Alanine + Acceptor (R03599, EC 4.4.1.16). Catalysed by cysteine desulfurase / selenocysteine lyase: PspKH34_04870.
Phylloquinone <=> Phylloquinol. Phylloquinone + NADH + H+ <=> Phylloquinol + NAD+ (R03816, EC 1.6.5.2). Catalysed by NAD(P)H dehydrogenase (quinone): PspKH34_31890; NAD(P)H dehydrogenase (quinone): ytfG.
Glutaminyl-tRNA <=> L-Glutamyl-tRNA(Gln). Glutaminyl-tRNA + L-Glutamate + Orthophosphate + ADP <=> L-Glutamyl-tRNA(Gln) + L-Glutamine + ATP + H2O (R03905, EC 6.3.5.7). Catalysed by aspartyl-tRNA(Asn)/glutamyl-tRNA(Gln) amidotransferase subunit A: gatA (PspKH34_35090); aspartyl-tRNA(Asn)/glutamyl-tRNA(Gln) amidotransferase subunit B: gatB (PspKH34_35080); aspartyl-tRNA(Asn)/glutamyl-tRNA(Gln) amidotransferase subunit C: gatC_2 (PspKH34_35100).
L-Glutamyl-tRNA(Gln) <=> L-Glutamate. ATP + L-Glutamate + tRNA(Gln) <=> AMP + Diphosphate + L-Glutamyl-tRNA(Gln) (R03651, EC 6.1.1.24). Catalysed by nondiscriminating glutamyl-tRNA synthetase: gltX.
2',3'-Cyclic CMP <=> 3'-CMP. 2',3'-Cyclic CMP + H2O <=> 3'-CMP (R03929, EC 3.1.4.16). Catalysed by 2',3'-cyclic-nucleotide 2'-phosphodiesterase: PspKH34_25360.
3-Hydroxyisovaleryl-CoA <=> 3-Methylcrotonyl-CoA. 3-Hydroxyisovaleryl-CoA <=> 3-Methylcrotonyl-CoA + H2O (R04137, EC 4.2.1.17). Catalysed by enoyl-CoA hydratase: PspKH34_14220.
alpha-D-Galactosyl-(1->4)-beta-D-galactosyl-(1->4)-beta-D-glucosyl-(1<->1)-ceramide <=> Lactosylceramide. alpha-D-Galactosyl-(1->4)-beta-D-galactosyl-(1->4)-beta-D-glucosyl-(1<->1)-ceramide + H2O <=> D-Galactose + Lactosylceramide (R03618, EC 3.2.1.22). Catalysed by alpha-galactosidase: PspKH34_13600.
(2S,3S)-3-Hydroxy-2-methylbutanoyl-CoA <=> 2-Methylbut-2-enoyl-CoA. (2S,3S)-3-Hydroxy-2-methylbutanoyl-CoA <=> 2-Methylbut-2-enoyl-CoA + H2O (R04204, EC 4.2.1.17). Catalysed by enoyl-CoA hydratase: PspKH34_14220.
2-Methylbut-2-enoyl-CoA <=> (S)-2-Methylbutanoyl-CoA. (S)-2-Methylbutanoyl-CoA + Acceptor <=> 2-Methylbut-2-enoyl-CoA + Reduced acceptor (R03172, EC 1.3.8.1, 1.3.8.7). Catalysed by butyryl-CoA dehydrogenase: PspKH34_37060; acyl-CoA dehydrogenase: acd, PspKH34_24880, PspKH34_27920.
3-(3-Hydroxyphenyl)propanoic acid <=> 3-(2,3-Dihydroxyphenyl)propanoate. 3-(3-Hydroxyphenyl)propanoic acid + Oxygen + NADH + H+ <=> 3-(2,3-Dihydroxyphenyl)propanoate + H2O + NAD+ (R06786, EC 1.14.13.127). Catalysed by 3-(3-hydroxy-phenyl)propionate hydroxylase: PspKH34_14840, PspKH34_15040.
5-Hydroxyindoleacetaldehyde <=> 5-Hydroxyindoleacetate. 5-Hydroxyindoleacetaldehyde + NAD+ + H2O <=> 5-Hydroxyindoleacetate + H+ + NADH (R04903, EC 1.2.1.3). Catalysed by aldehyde dehydrogenase (NAD+): dhaS, aldY_1, aldY_2.
Se-Methyl-L-selenocysteine <=> Methaneselenol. Se-Methyl-L-selenocysteine + H2O <=> Pyruvate + Ammonia + Methaneselenol (R09366, EC 4.4.1.1). Catalysed by cystathionine gamma-lyase: mdeA.
L-Selenocysteine <=> L-Selenocystathionine. O-Phosphorylhomoserine + L-Selenocysteine <=> L-Selenocystathionine + Orthophosphate (R04944, EC 2.5.1.48). Catalysed by cystathionine gamma-synthase: metI.
L-Selenocystathionine <=> Selenohomocysteine. L-Selenocystathionine + H2O <=> Selenohomocysteine + Ammonia + Pyruvate (R04941, EC 4.4.1.13). Catalysed by cysteine-S-conjugate beta-lyase: metC; cysteine-S-conjugate beta-lyase: patB.
Selenohomocysteine <=> L-Selenomethionine. Selenohomocysteine + 5-Methyltetrahydropteroyltri-L-glutamate <=> L-Selenomethionine + Tetrahydropteroyltri-L-glutamate (R09365, EC 2.1.1.13). Catalysed by 5-methyltetrahydrofolate--homocysteine methyltransferase: metH; methionine synthase / methylenetetrahydrofolate reductase (NADH): yitJ.
L-Selenomethionine <=> Methaneselenol. L-Selenomethionine + H2O <=> Methaneselenol + Ammonia + 2-Oxobutanoate (R04770, EC 4.4.1.1). Catalysed by cystathionine gamma-lyase: mdeA.
L-Selenomethionine <=> Selenomethionyl-tRNA(Met). ATP + L-Selenomethionine + tRNA(Met) <=> AMP + Diphosphate + Selenomethionyl-tRNA(Met) (R04773, EC 6.1.1.10). Catalysed by methionyl-tRNA synthetase: metG1 (PspKH34_00330).
L-Selenocysteine <=> L-Selenocystathionine. O-Succinyl-L-homoserine + L-Selenocysteine <=> L-Selenocystathionine + Succinate (R04946, EC 2.5.1.48). Catalysed by cystathionine gamma-synthase: metI.
2',3'-Cyclic GMP <=> Guanosine 3'-phosphate. 2',3'-Cyclic GMP + H2O <=> Guanosine 3'-phosphate (R05135, EC 3.1.4.16). Catalysed by 2',3'-cyclic-nucleotide 2'-phosphodiesterase: PspKH34_25360.
trans-3-Chloroacrylic acid <=> trans-3-Chloroallyl aldehyde. trans-3-Chloroallyl aldehyde + H2O <=> trans-3-Chloroacrylic acid + 2 H+ (R05237, EC 1.2.1.3). Catalysed by aldehyde dehydrogenase (NAD+): dhaS, aldY_1, aldY_2.
trans-3-Chloroallyl aldehyde <=> trans-3-Chloro-2-propene-1-ol. trans-3-Chloro-2-propene-1-ol + NAD+ <=> trans-3-Chloroallyl aldehyde + NADH + H+ (R05233, EC 1.1.1.1). Catalysed by acetaldehyde dehydrogenase / alcohol dehydrogenase: PspKH34_37590; alcohol dehydrogenase, propanol-preferring: PspKH34_36870.
cis-3-Chloroacrylic acid <=> cis-3-Chloroallyl aldehyde. cis-3-Chloroallyl aldehyde + H2O <=> cis-3-Chloroacrylic acid + 2 H+ (R05238, EC 1.2.1.3). Catalysed by aldehyde dehydrogenase (NAD+): dhaS, aldY_1, aldY_2.
cis-3-Chloroallyl aldehyde <=> cis-3-Chloro-2-propene-1-ol. cis-3-Chloro-2-propene-1-ol + NAD+ <=> cis-3-Chloroallyl aldehyde + NADH + H+ (R05234, EC 1.1.1.1). Catalysed by acetaldehyde dehydrogenase / alcohol dehydrogenase: PspKH34_37590; alcohol dehydrogenase, propanol-preferring: PspKH34_36870.
Chloroacetic acid <=> Chloroacetaldehyde. Chloroacetaldehyde + NAD+ + H2O <=> Chloroacetic acid + NADH + H+ (R05286, EC 1.2.1.3). Catalysed by aldehyde dehydrogenase (NAD+): dhaS, aldY_1, aldY_2.
Chloroacetic acid <=> Glycolate. Chloroacetic acid + H2O <=> Glycolate + Hydrochloric acid (R05287, EC 3.8.1.2). Catalysed by 2-haloacid dehalogenase: dheII (PspKH34_18260).
4-Chlorocatechol <=> 5-Chloro-2-hydroxymuconic semialdehyde. 4-Chlorocatechol + Oxygen <=> 5-Chloro-2-hydroxymuconic semialdehyde (R05406, EC 1.13.11.2). Catalysed by catechol 2,3-dioxygenase: PspKH34_15440; catechol 2,3-dioxygenase: PspKH34_31410.
D-Sorbitol <=> Sorbitol 6-phosphate. Protein N(pi)-phospho-L-histidine + D-Sorbitol <=> Protein histidine + Sorbitol 6-phosphate (R05820, EC 2.7.1.198). Catalysed by glucitol/sorbitol PTS system EIIA component: PspKH34_06080; glucitol/sorbitol PTS system EIIB component: gutN (PspKH34_06070); glucitol/sorbitol PTS system EIIC component: PspKH34_06060.
Sorbitol 6-phosphate <=> D-Fructose 6-phosphate. Sorbitol 6-phosphate + NAD+ <=> D-Fructose 6-phosphate + NADH + H+ (R07133, EC 1.1.1.140). Catalysed by sorbitol-6-phosphate 2-dehydrogenase: PspKH34_06030.
(R,R)-Tartaric acid <=> 2-Hydroxy-3-oxosuccinate. (R,R)-Tartaric acid + NAD+ <=> 2-Hydroxy-3-oxosuccinate + NADH + H+ (R06180, EC 1.1.1.93). Catalysed by tartrate dehydrogenase/decarboxylase / D-malate dehydrogenase: ycsA.
1-Keto-D-chiro-inositol <=> 2,4,6/3,5-Pentahydroxycyclohexanone (R09952, EC 5.3.99.11). Catalysed by 2-keto-myo-inositol isomerase: iolI (PspKH34_20900).
scyllo-Inositol <=> 2,4,6/3,5-Pentahydroxycyclohexanone. scyllo-Inositol + NAD+ <=> 2,4,6/3,5-Pentahydroxycyclohexanone + NADH + H+ (R09953, EC 1.1.1.370). Catalysed by scyllo-inositol 2-dehydrogenase (NAD+): iolX (PspKH34_20940).
scyllo-Inositol <=> 2,4,6/3,5-Pentahydroxycyclohexanone. scyllo-Inositol + NADP+ <=> 2,4,6/3,5-Pentahydroxycyclohexanone + NADPH + H+ (R09954, EC 1.1.1.-). Catalysed by scyllo-inositol 2-dehydrogenase (NADP+): yulF (PspKH34_02350).
2-Furoate <=> 2-Furoyl-CoA. ATP + 2-Furoate + CoA <=> AMP + Diphosphate + 2-Furoyl-CoA (R02986, EC 6.2.1.31). Catalysed by 2-furoate---CoA ligase: PspKH34_23860.
2-Furoyl-CoA <=> S-(5-Hydroxy-2-furoyl)-CoA. 2-Furoyl-CoA + Acceptor + H2O <=> S-(5-Hydroxy-2-furoyl)-CoA + Reduced acceptor (R02987, EC 1.3.99.8). Catalysed by 2-furoyl-CoA dehydrogenase large subunit: cutL (PspKH34_23900); 2-furoyl-CoA dehydrogenase FAD binding subunit: PspKH34_23880.
2-Oxoglutaryl-CoA <=> 2-Oxoglutarate. 2-Oxoglutaryl-CoA + H2O <=> 2-Oxoglutarate + CoA (R10210). Catalysed by 2-oxoglutaroyl-CoA hydrolase: PspKH34_23850.
Propan-2-ol <=> Acetone. Propan-2-ol + NAD+ <=> Acetone + NADH + H+ (R10703, EC 1.1.1.-). Catalysed by alcohol dehydrogenase: adh (PspKH34_31510).
(S)-2-Aminobutanoate <=> 2-Oxobutanoate. (S)-2-Aminobutanoate + 2-Oxoglutarate <=> 2-Oxobutanoate + L-Glutamate (R10991, EC 2.6.1.42). Catalysed by branched-chain amino acid aminotransferase: PspKH34_08210.
Isomaltose <=> D-Glucose. Isomaltose + H2O <=> alpha-D-Glucose + D-Glucose (R01718, EC 3.2.1.10). Catalysed by oligo-1,6-glucosidase: PspKH34_28560, PspKH34_31810.
Acyl-[acyl-carrier protein] <=> Acyl phosphate. Acyl-[acyl-carrier protein] + Orthophosphate <=> Acyl phosphate + Acyl-carrier protein (R12240, EC 2.3.1.274). Catalysed by phosphate acyltransferase: plsX (PspKH34_26460).
Acyl-[acyl-carrier protein] + Malonyl-[acyl-carrier protein] <=> 3-Oxoacyl-[acyl-carrier protein] + CO2 + Acyl-carrier protein (R02768, EC 2.3.1.179). Catalysed by 3-oxoacyl-[acyl-carrier-protein] synthase II: fabF.

Other genes on the map
atpB (PspKH34_36730): ATP synthase subunit a [K02108]
atpF (PspKH34_36710): ATP synthase subunit b [K02109]
atpE (PspKH34_36720): ATP synthase subunit c [K02110]
atpA (PspKH34_36690): ATP synthase subunit alpha [K02111; EC 7.1.2.2, 7.2.2.1]
atpD (PspKH34_36670): ATP synthase subunit beta [K02112; EC 7.1.2.2, 7.2.2.1]
atpH (PspKH34_36700): ATP synthase subunit delta [K02113]
atpC (PspKH34_36660): ATP synthase epsilon chain [K02114]
atpG (PspKH34_36680): ATP synthase gamma chain [K02115]
coxA2 (PspKH34_15950): cytochrome c oxidase subunit I [K02274; EC 7.1.1.9]
ctaD (PspKH34_27360): cytochrome c oxidase subunit 1 [K02274; EC 7.1.1.9]
cbaB (PspKH34_15960): cytochrome c oxidase subunit 2 [K02275; EC 7.1.1.9]
ctaC (PspKH34_27370): cytochrome c oxidase subunit 2 [K02275; EC 7.1.1.9]
ctaE (PspKH34_27350): cytochrome B oxidoreductase [K02276; EC 7.1.1.9]
ctaF (PspKH34_27340): cytochrome c oxidase subunit IVB [K02277; EC 7.1.1.9]
nagB (PspKH34_12330): glucosamine-6-phosphate deaminase 1 [K02564; EC 3.5.99.6]
PspKH34_06970: hypothetical protein [K03693]
yumB (PspKH34_05210): NADH dehydrogenase-like protein YumB [K03885; EC 1.6.5.9]
qcrA (PspKH34_13200): menaquinol-cytochrome C reductase iron-sulfur subunit [K03886; EC 7.1.1.8]
qcrB (PspKH34_13210): menaquinol-cytochrome c reductase cytochrome b subunit [K03887; EC 7.1.1.8]
qcrC (PspKH34_13220): menaquinol-cytochrome c reductase cytochrome b/c subunit [K03888; EC 7.1.1.8]
ponA (PspKH34_13440): penicillin-binding protein 1A/1B [K05366; EC 2.4.99.28, 3.4.16.4]
dacA (PspKH34_00100): D-alanyl-D-alanine carboxypeptidase DacA [K07258; EC 3.4.16.4]
dacF (PspKH34_11980): D-alanyl-D-alanine carboxypeptidase DacF [K07258; EC 3.4.16.4]
dacB (PspKH34_12230): D-alanyl-D-alanine carboxypeptidase DacB [K07258; EC 3.4.16.4]
yodJ (PspKH34_16310): putative carboxypeptidase YodJ [K07260; EC 3.4.17.14]
spoVD (PspKH34_27050): stage V sporulation protein D [K08384]
pbpB (PspKH34_27060): penicillin-binding protein 2B [K08724]
PspKH34_37170: penicillin-binding protein [K21464; EC 2.4.99.28, 3.4.16.4]
yqgF (PspKH34_10720): hypothetical protein [K21465]
PspKH34_30370: hypothetical protein [K29029; EC 5.3.2.2]

Modules complete in this genome
Lysine biosynthesis, DAP aminotransferase pathway, aspartate => lysine (M00527)
Valine/isoleucine biosynthesis, pyruvate => valine / 2-oxobutanoate => isoleucine (M00019)
Cysteine biosynthesis, serine => cysteine (M00021)
Shikimate pathway, phosphoenolpyruvate + erythrose-4P => chorismate (M00022)
Riboflavin biosynthesis, plants and bacteria, GTP => riboflavin/FMN/FAD (M00125)
Tetrahydrofolate biosynthesis, GTP => THF (M00126)
C10-C20 isoprenoid biosynthesis, bacteria (M00364)
Histidine biosynthesis, PRPP => histidine (M00026)
Ornithine biosynthesis, glutamate => ornithine (M00028)
Pyrimidine degradation, uracil => beta-alanine, thymine => 3-aminoisobutanoate (M00046)
De novo purine biosynthesis, PRPP + glutamine => IMP (M00048)
Adenine ribonucleotide biosynthesis, IMP => ADP,ATP (M00049)
Guanine ribonucleotide biosynthesis, IMP => GDP,GTP (M00050)
Pyrimidine ribonucleotide biosynthesis, UMP => UDP/UTP,CDP/CTP (M00052)
Deoxyribonucleotide biosynthesis, ADP/GDP/CDP/UDP => dATP/dGTP/dCTP/dUTP (M00053)
Methionine salvage pathway (M00034)
beta-Oxidation, acyl-CoA synthesis (M00086)
Polyamine biosynthesis, arginine => agmatine => putrescine => spermidine (M00133)
C1-unit interconversion, prokaryotes (M00140)
Formaldehyde assimilation, ribulose monophosphate pathway (M00345)
Citrate cycle, first carbon oxidation, oxaloacetate => 2-oxoglutarate (M00010)
Citrate cycle, second carbon oxidation, 2-oxoglutarate => oxaloacetate (M00011)
Glyoxylate cycle (M00012)
Glycolysis, core module involving three-carbon compounds (M00002)
Gluconeogenesis, oxaloacetate => fructose-6P (M00003)
PRPP biosynthesis, ribose-5P => PRPP (M00005)
Glycolysis (Embden-Meyerhof pathway), glucose => pyruvate (M00001)
NAD biosynthesis, aspartate => quinolinate => NAD (M00115)
Menaquinone biosynthesis, chorismate (+ polyprenyl-PP) => menaquinol (M00116)
Pantothenate biosynthesis, valine/L-aspartate => pantothenate (M00119)
Lysine biosynthesis, acetyl-DAP pathway, aspartate => lysine (M00525)
Pentose phosphate pathway, non-oxidative phase, fructose-6P => ribose-5P (M00007)
Citrate cycle (TCA cycle, Krebs cycle) (M00009)
Proline biosynthesis, glutamate => proline (M00015)
Methionine biosynthesis, aspartate => homoserine => methionine (M00017)
Threonine biosynthesis, aspartate => homoserine => threonine (M00018)
Coenzyme A biosynthesis, pantothenate => CoA (M00120)
Cobalamin biosynthesis, cobyrinate a,c-diamide => cobalamin (M00122)
Biotin biosynthesis, pimeloyl-ACP/CoA => biotin (M00123)
C5 isoprenoid biosynthesis, non-mevalonate pathway (M00096)
Homoprotocatechuate degradation, homoprotocatechuate => 2-oxohept-3-enedioate (M00533)
Cytochrome bc1 complex respiratory unit (M00151)
Cytochrome c oxidase, prokaryotes (M00155)
UDP-Glc biosynthesis, Glc => UDP-Glc (M00549)
Glycine cleavage system (M00621)
Galactose degradation, Leloir pathway, galactose => alpha-D-glucose-1P (M00632)
Cytochrome aa3-600 menaquinol oxidase (M00416)
UDP-Gal biosynthesis, Gal => UDP-Gal (M00554)
Isoleucine biosynthesis, threonine => 2-oxobutanoate => isoleucine (M00570)
Catechol meta-cleavage, catechol => acetyl-CoA / 4-methylcatechol => propanoyl-CoA (M00569)
F-type ATPase, prokaryotes and chloroplasts (M00157)
Phosphate acetyltransferase-acetate kinase pathway, acetyl-CoA => acetate (M00579)
Leucine biosynthesis, 2-oxoisovalerate => 2-oxoisocaproate (M00432)
Fatty acid biosynthesis, initiation (M00082)
Fatty acid biosynthesis, elongation (M00083)
Pyruvate oxidation, pyruvate => acetyl-CoA (M00307)
Cysteine biosynthesis, methionine => cysteine (M00609)
beta-Oxidation (M00087)
Phosphatidylethanolamine (PE) biosynthesis, PA => PS => PE (M00093)
Arginine biosynthesis, ornithine => arginine (M00844)
Siroheme biosynthesis, glutamyl-tRNA => siroheme (M00846)
Glycogen biosynthesis, glucose-1P => glycogen/starch (M00854)
Lipoic acid biosynthesis, animals and bacteria, octanoyl-ACP => dihydrolipoyl-H => dihydrolipoyl-E2 (M00883)
Molybdenum cofactor biosynthesis, GTP => molybdenum cofactor (M00880)
Proline degradation, proline => glutamate (M00970)
Proline metabolism (M00972)
Heme biosynthesis, bacteria, glutamyl-tRNA => coproporphyrin III => heme (M00926)
UDP-GlcNAc biosynthesis, prokaryotes, Fru-6P => UDP-GlcNAc (M00909)
Pyridoxal phosphate biosynthesis, R5P + glyceraldehyde-3P + glutamine => pyridoxal-P (M00916)
Thiamine salvage pathway, HMP/HET => TMP (M00899)
UDP-MurNAc biosynthesis, Fru-6P => UDP-MurNAc (M00995)
PreQ1 biosynthesis, GTP => 7-Aminomethyl-7-deazaguanine (M00988)
UDP-GlcA/GalA biosynthesis, UDP-Glc => UDP-GlcA => UDP-GalA (M00999)
UDP-ManNAcA biosynthesis, UDP-GlcNAc => UDP-ManNAcA (M01014)
GDP-Man biosynthesis, Fru-6P => GDP-Man (M01000)
